One subsystem of Path2Models BMID000000141510, a genome-scale metabolic model of Yersinia pestis (strain Pestoides F): 27 reactions and 19 genes.
The model assigns no subsystems; reactions are grouped by the KEGG pathway of their KEGG reaction, so a group may be only a fragment of its pathway. Arrows are two-way because the pipeline did not curate directions.

reaction | equation | compartment | EC | gene rule | PMID
alpha-D-Glucose 1-phosphate 1,6-phosphomutase | alpha-D-glucose 6-phosphate(2-) ⇌ alpha-D-glucose 1-phosphate(2-) | intracellular | 5.4.2.10, 5.4.2.2, 5.4.2.5, 5.4.2.6, 5.4.2.8 | YPDSF_1589 | -
UTP:alpha-D-glucose-1-phosphate uridylyltransferase | H(+) + diphosphate(3-) + UDP-D-glucose(2-) ⇌ H(+) + UTP (3-) + alpha-D-glucose 1-phosphate(2-) | intracellular | 2.7.7.9 | YPDSF_1436 or YPDSF_1437 | -
UDP-glucose:alpha-D-galactose-1-phosphate uridylyltransferase | alpha-D-galactose 1-phosphate(2-) + UDP-D-glucose(2-) ⇌ alpha-D-glucose 1-phosphate(2-) + UDP-alpha-D-galactose | intracellular | 2.7.7.12 | YPDSF_2559 | -
UDP-glucose 4-epimerase | UDP-D-glucose(2-) ⇌ UDP-alpha-D-galactose | intracellular | 5.1.3.2 | YPDSF_2558 | -
UTP:alpha-D-galactose-1-phosphate uridylyltransferase | H(+) + diphosphate(3-) + UDP-alpha-D-galactose ⇌ H(+) + UTP (3-) + alpha-D-galactose 1-phosphate(2-) | intracellular | 2.7.7.10 | YPDSF_2559 | -
ATP:D-galactose 1-phosphotransferase | H(+) + alpha-D-galactose 1-phosphate(2-) + ADP ⇌ ATP + D-galactopyranose | intracellular | 2.7.1.6 | YPDSF_2560 | -
R03634 | raffinose + D-galactopyranose ⇌ stachyose + H2O | intracellular | 3.2.1.22 | YPDSF_1394 | -
R05549 | melibiose + D-galactopyranose ⇌ manninotriose + H2O | intracellular | 3.2.1.22 | YPDSF_1394 | -
Raffinose galactohydrolase | H2O + raffinose ⇌ sucrose + D-galactopyranose | intracellular | 3.2.1.22 | YPDSF_1394 | -
Galactosylglycerol galactohydrolase | H2O + 3-beta-D-galactosyl-sn-glycerol ⇌ alditol + D-galactopyranose | intracellular | 3.2.1.22 | YPDSF_1394 | -
Epimelibiose galactohydrolase | H2O + Epimelibiose ⇌ D-mannopyranose + D-galactopyranose | intracellular | 3.2.1.22 | YPDSF_1394 | -
Melibiitol galactohydrolase | H2O + 1-O-β-D-glucopyranosyl-D-mannitol ⇌ D-glucitol + D-galactopyranose | intracellular | 3.2.1.22 | YPDSF_1394 | -
3-O-alpha-D-Galactosyl-1D-myo-inositol galactohydrolase | H2O + alpha-D-galactosyl-(1->3)-1D-myo-inositol ⇌ myo-inositol + D-galactopyranose | intracellular | 3.2.1.22 | YPDSF_1394 | -
Lactose galactohydrolase | H2O + lactose ⇌ D-galactopyranose + alpha-D-glucose | intracellular | 3.2.1.108, 3.2.1.23 | YPDSF_1792 | -
ATP:alpha-D-glucose 6-phosphotransferase | H(+) + alpha-D-glucose 6-phosphate(2-) + ADP ⇌ ATP + alpha-D-glucose | intracellular | 2.7.1.1, 2.7.1.2 | YPDSF_2084 | -
alpha-D-Glucose 6-phosphate phosphohydrolase | H2O + alpha-D-glucose 6-phosphate(2-) ⇌ phosphate + alpha-D-glucose | intracellular | 3.1.3.9 | YPDSF_2084 | -
Galactan galactohydrolase | H2O + galactan ⇌ galactan + D-galactopyranose | intracellular | 3.2.1.23 | YPDSF_1792 | -
melibiose galactohydrolase | melibiose + H2O ⇌ D-glucopyranose + D-galactopyranose | intracellular | 3.2.1.20, 3.2.1.22 | YPDSF_1394 | -
sucrose glucohydrolase | sucrose + H2O ⇌ beta-D-fructofuranose + D-glucopyranose | intracellular | 3.2.1.10, 3.2.1.20, 3.2.1.26, 3.2.1.48 | YPDSF_0666 or YPDSF_2833 | -
UTP:D-Tagatose 6-phosphate 1-phosphotransferase | 2 H(+) + D-tagatose 1,6-bisphosphate + UDP ⇌ UTP (3-) + D-tagatofuranose 6-phosphate(2-) | intracellular | 2.7.1.11 | YPDSF_3826 | -
ATP:D-tagatose-6-phosphate 1-phosphotransferase | H(+) + D-tagatose 1,6-bisphosphate + ADP ⇌ ATP + D-tagatofuranose 6-phosphate(2-) | intracellular | 2.7.1.11, 2.7.1.144, 2.7.1.145, 2.7.1.56 | YPDSF_3826 | -
CTP:D-Tagatose 6-phosphate 1-phosphotransferase | 2 H(+) + D-tagatose 1,6-bisphosphate + CDP ⇌ CTP(3-) + D-tagatofuranose 6-phosphate(2-) | intracellular | 2.7.1.11 | YPDSF_3826 | -
ITP:D-Tagatose 6-phosphate 1-phosphotransferase | 2 H(+) + D-tagatose 1,6-bisphosphate + IDP ⇌ ITP(3-) + D-tagatofuranose 6-phosphate(2-) | intracellular | 2.7.1.11 | YPDSF_3826 | -
D-tagatose 1,6-bisphosphate D-glyceraldehyde-3-phosphate-lyase (glycerone-phosphate-forming) | D-tagatose 1,6-bisphosphate ⇌ D-glyceraldehyde 3-phosphate + glycerone phosphate | intracellular | 4.1.2.40 | YPDSF_0670 or YPDSF_0682 | -
Protein-N(pai)-phosphohistidine:N-Acetyl-D-galactosamine N(pai)-phosphotransferase | 2 H(+) + Protein histidine + N-acetyl-D-galactosamine 6-phosphate ⇌ N-acetyl-D-galactosamine + Protein N(pi)-phospho-L-histidine | intracellular | 2.7.1.69 | YPDSF_0677 or YPDSF_0678 or YPDSF_0679 or YPDSF_0680 | -
Protein-N(pai)-phosphohistidine:D-Galactosamine N(pai)-phosphotransferase | 2 H(+) + D-galactosamine 6-phosphate + Protein histidine ⇌ Protein N(pi)-phospho-L-histidine + D-Chondrosamine | intracellular | 2.7.1.69 | YPDSF_0677 | -
N-acetyl-D-galactosamine 6-phosphate amidohydrolase | H2O + N-acetyl-D-galactosamine 6-phosphate ⇌ acetate + D-galactosamine 6-phosphate | intracellular | 3.5.1.25 | YPDSF_0676 | -

Subsystem: Galactose metabolism